Phenylpropanoid biosynthesis in Neisseria elongata
Subsystem of 495.30 (emmamglass/ProbioticsAndWomensHealth), a genome-scale metabolic model of Neisseria elongata. It holds 4 reactions and 4 genes.
The model file names no subsystems; reactions are grouped by the subsystem or pathway that their identifiers have in BiGG, VMH, KEGG or MetaCyc, so a group may be only a fragment of its pathway.
Identifiers like npu:Npun_R3683 are KEGG genes, often of other species, which seem to stand in for this genome's matching genes.

1. S-Adenosyl-L-Methionine:Caffeoyl-Coa 3-O-Methyltransferase (rxn33703_c), EC 2.1.1.104
   5-Hydroxyferuloyl-CoA + S-Adenosyl-L-methionine <-> Sinapoyl-CoA + S-Adenosyl-homocysteine + H+  (cytosol)
   Genes: npu:Npun_R3683 or opr:Ocepr_0065

2. Beta-D-Glucosyl-2-Coumarinate Glucohydrolase (rxn33569_c), EC 3.2.1.21
   beta-D-Glucosyl-2-coumarinate + H2O <-> 2-Coumarinate + beta-D-Glucose  (cytosol)
   Genes: lxy:O159_27230

3. phenylacrylic acid decarboxylase (rxn02118_c), EC 4.1.1.-
   4-Coumarate + H+ -> 4-Vinylphenol + CO2  (cytosol)
   Genes: nel:NELON_00495

4. rxn02415 (rxn02415_c), EC 4.1.1.-
   Caffeate + H+ -> 3,4-Dihydroxystyrene + CO2  (cytosol)
   Genes: nel:NELON_00495

Genes: npu:Npun_R3683, opr:Ocepr_0065, lxy:O159_27230, nel:NELON_00495